Nicotinate and nicotinamide metabolism in an organism or community that the file does not name
Subsystem of iNovo_engineered_2022 (GLBRC/iNovo), a genome-scale metabolic model of an organism or community that the file does not name. It holds 11 reactions and 11 genes.
The model file names no subsystems; reactions are grouped by the subsystem or pathway that their identifiers have in BiGG, VMH, KEGG or MetaCyc, so a group may be only a fragment of its pathway.

1. NAD+ phosphohydrolase
   NAD+ + H2O → H+ + Adenosine 5'-monophosphate + Nicotinamide D-ribonucleotide  (cytosol)
   Genes: SARO_RS04805

2. ATP:nicotinamide-nucleotide adenylyltransferase1
   H+ + ATP + Nicotinamide D-ribonucleotide ⇌ Diphosphate + NAD+  (cytosol)
   Genes: SARO_RS00295

3. nicotinamide-D-ribonucleotide amidohydrolase
   Nicotinamide D-ribonucleotide + H2O + H+ → Nicotinate D-ribonucleotide + Ammonia  (cytosol)
   Genes: SARO_RS09640

4. ATP:nicotinamide-nucleotide adenylyltransferase2
   ATP + Nicotinate D-ribonucleotide ⇌ Diphosphate + Deamino-NAD+  (cytosol)
   Genes: SARO_RS00295

5. deamido-NAD+:ammonia ligase (AMP-forming)
   ATP + Deamino-NAD+ + Ammonia → Adenosine 5'-monophosphate + Diphosphate + NAD+  (cytosol)
   Genes: SARO_RS04845

6. Deamino-NAD+ nucleotidohydrolase
   Deamino-NAD+ + H2O → Adenosine 5'-monophosphate + Nicotinate D-ribonucleotide  (cytosol)
   Genes: SARO_RS04805

7. ATP:NAD+ 2'-phosphotransferase
   ATP + NAD+ → ADP + NADP+  (cytosol)
   Genes: SARO_RS09970

8. NADPH:NAD+ oxidoreductase
   NADPH + NAD+ → NADP+ + NADH  (cytosol)
   Genes: SARO_RS09225 or SARO_RS09230 or SARO_RS09235

9. L-aspartate:oxygen oxidoreductase
   L-Aspartate + Oxygen → Iminoaspartate + Hydrogen peroxide  (cytosol)
   Genes: SARO_RS02050

10. glycerone phosphate:iminosuccinate alkyltransferase (cyclizing)
   Iminoaspartate + Glycerone phosphate → Quinolinate + 2 H2O + Orthophosphate  (cytosol)
   Genes: SARO_RS00445

11. Nicotinate-nucleotide:pyrophosphate phosphoribosyltransferase (carboxylating)
   Quinolinate + -Phospho-alpha-D-ribose 1-diphosphate + H+ → Nicotinate D-ribonucleotide + Diphosphate + CO2  (cytosol)
   Genes: SARO_RS01130

Genes: SARO_RS04805, SARO_RS09970, SARO_RS09225, SARO_RS09230, SARO_RS09235, SARO_RS00295, SARO_RS04845, SARO_RS02050, SARO_RS09640, SARO_RS01130, SARO_RS00445